# Cardiolipin Biosynthesis CL(i-12:0/i-13:0/a-13:0/i-21:0)[rac] (SMP0495709)

Organism: Mus musculus
Category: Metabolite Pathway / Metabolic

## Summary
Cardiolipin (CL) is an important component of the inner mitochondrial membrane where it constitutes about 20% of the total lipid composition. It is essential for the optimal function of numerous enzymes that are involved in mitochondrial energy metabolism (Wikipedia). Cardiolipin biosynthesis occurs mainly in the mitochondria, but there also exists an alternative synthesis route for CDP-diacylglycerol that takes place in the endoplasmic reticulum. This second route may supplement this pathway. All membrane-localized enzymes are coloured dark green in the image. First, dihydroxyacetone phosphate (or glycerone phosphate) from glycolysis is used by the cytosolic enzyme glycerol-3-phosphate dehydrogenase [NAD(+)] to synthesize sn-glycerol 3-phosphate. Second, the mitochondrial outer membrane enzyme glycerol-3-phosphate acyltransferase esterifies an acyl-group to the sn-1 position of sn-glycerol 3-phosphate to form 1-acyl-sn-glycerol 3-phosphate (lysophosphatidic acid or LPA). Third, the enzyme 1-acyl-sn-glycerol-3-phosphate acyltransferase converts LPA into phosphatidic acid (PA or 1,2-diacyl-sn-glycerol 3-phosphate) by esterifying an acyl-group to the sn-2 position of the glycerol backbone. PA is then transferred to the inner mitochondrial membrane to continue cardiolipin synthesis. Fourth, magnesium-dependent phosphatidate cytidylyltransferase catalyzes the conversion of PA into CDP-diacylglycerol. Fifth, CDP-diacylglycerol--glycerol-3-phosphate 3-phosphatidyltransferase synthesizes phosphatidylglycerophosphate (PGP). Sixth, phosphatidylglycerophosphatase and protein-tyrosine phosphatase dephosphorylates PGP to form phosphatidylglycerol (PG). Last, cardiolipin synthase catalyzes the synthesis of cardiolipin by transferring a phosphatidyl group from a second CDP-diacylglycerol to PG. It requires a divalent metal cation cofactor.

## Reactions among these elements
1. Dihydroxyacetone phosphate + NADH => Glycerol 3-phosphate + NAD; catalyst: Glycerol-3-phosphate dehydrogenase [NAD(+)], cytoplasmic (Gpd1)
2. Isododecanoyl-CoA + Glycerol 3-phosphate => Coenzyme A + LysoPA(i-12:0/0:0); catalyst: Glycerol-3-phosphate acyltransferase
3. LysoPA(i-12:0/0:0) + Isotridecanoyl-CoA => PA(i-12:0/i-13:0) + Coenzyme A; catalyst: 1-Acyl-sn-glycerol-3-phosphate acyltransferase epsilon
4. Cytidine triphosphate + PA(i-12:0/i-13:0) => Pyrophosphate + CDP-DG(i-12:0/i-13:0); catalyst: Phosphatidate cytidylyltransferase 2
5. CDP-DG(i-12:0/i-13:0) + Glycerol 3-phosphate => PGP(i-12:0/i-13:0) + Cytidine monophosphate; catalyst: CDP-diacylglycerol--glycerol-3-phosphate 3-phosphatidyltransferase, mitochondrial

## Proteins
Glycerol-3-phosphate dehydrogenase [NAD(+)], cytoplasmic (Gpd1, P13707); Glycerol-3-phosphate dehydrogenase [NAD(+)], cytoplasmic (Gpd1, Q5DTS5); 1-Acyl-sn-glycerol-3-phosphate acyltransferase epsilon (Agpat5, Q9D1E8); 1-acyl-sn-glycerol-3-phosphate acyltransferase epsilon (Agpat5, Q8CGN6); Phosphatidate cytidylyltransferase 2 (Cds2, Q99L43); Phosphatidate cytidylyltransferase 2 (Cds2, Q6NSU1); CDP-diacylglycerol--glycerol-3-phosphate 3-phosphatidyltransferase, mitochondrial (Pgs1, Q8BHF7); CDP-diacylglycerol--glycerol-3-phosphate 3-phosphatidyltransferase, mitochondrial (Pgs1, Q8R4R7); Phosphatidylglycerophosphatase and protein-tyrosine phosphatase 1 (Ptpmt1, Q66GT5); Phosphatidylglycerophosphatase and protein-tyrosine phosphatase 1 (Ptpmt1, Q9D622); Glycerol-3-phosphate acyltransferase; Cardiolipin synthase

## Genes in the diagram
Gpam, Crls1

## Metabolites
CDP-DG(a-13:0/i-21:0); CDP-DG(i-12:0/i-13:0); Coenzyme A; Cytidine monophosphate; Cytidine triphosphate; Dihydroxyacetone phosphate; Glycerol 3-phosphate; Hydrogen Ion; Isododecanoyl-CoA; Isotridecanoyl-CoA; LysoPA(i-12:0/0:0); NAD; NADH; PA(i-12:0/i-13:0); PG(16:0/16:0); PGP(i-12:0/i-13:0); Phosphate; Pyrophosphate; Water

## References
PMID 3027100, PMID 3755721, PMID 3015943, PMID 1721057, PMID 16682971, PMID 16141072